De Novo Triacylglycerol Biosynthesis TG(19:0/20:0/20:0) (SMP0026295, PW027170)

Organism: Homo sapiens
Category: Metabolic

Summary
A triglyceride (TG, triacylglycerol, TAG, or triacylglyceride) is an ester derived from glycerol and three fatty acids. Triglycerides are the main constituents of body fat in humans and other animals, as well as vegetable fat. They are also present in the blood to enable the bidirectional transference of adipose fat and blood glucose from the liver, and are a major component of human skin oils. (Wikipedia) De novo biosynthesis of triglycerides is also known as the phosphatidic acid pathway, and it is mainly associated with the liver and adipose tissue. All membrane-localized enzymes are coloured dark green in the image. First, dihydroxyacetone phosphate (or glycerone phosphate) from glycolysis is used by the cytosolic enzyme glycerol-3-phosphate dehydrogenase [NAD(+)] to synthesize sn-glycerol 3-phosphate. Second, the mitochondrial outer membrane enzyme glycerol-3-phosphate acyltransferase esterifies an acyl-group to the sn-1 position of sn-glycerol 3-phosphate to form 1-acyl-sn-glycerol 3-phosphate (lysophosphatidic acid or LPA). The next three steps are localized to the endoplasmic reticulum membrane. The enzyme 1-acyl-sn-glycerol-3-phosphate acyltransferase converts LPA into phosphatidic acid (1,2-diacyl-sn-glycerol 3-phosphate) by esterifying an acyl-group to the sn-2 position of the glycerol backbone. Next, magnesium-dependent phosphatidate phosphatase catalyzes the conversion of phosphatidic acid into diacylglycerol. Last, the enzyme diacylglycerol O-acyltransferase synthesizes triacylglycerol from diacylglycerol and a fatty acyl-CoA.

Reactions and transport
1. NADH + Dihydroxyacetone phosphate + Hydrogen Ion => NAD + Glycerol 3-phosphate; catalysed by Glycerol-3-phosphate dehydrogenase [NAD(+)], cytoplasmic (GPD1)
2. Nonadecanoyl-CoA + Glycerol 3-phosphate => Coenzyme A + LPA(19:0/0:0); catalysed by Glycerol-3-phosphate acyltransferase 1, mitochondrial (GPAM)
3. Eicosanoyl-CoA + LPA(19:0/0:0) => Coenzyme A + PA(19:0/20:0); catalysed by 1-acyl-sn-glycerol-3-phosphate acyltransferase alpha (AGPAT1)
4. PA(19:0/20:0) + Water => DG(19:0/20:0/0:0) + Phosphate; catalysed by Phosphatidate phosphatase LPIN1 (LPIN1)
5. Eicosanoyl-CoA + DG(19:0/20:0/0:0) => Coenzyme A + TG(19:0/20:0/20:0); catalysed by Diacylglycerol O-acyltransferase 1 (DGAT1)

Linked pathways
Glycolysis via Dihydroxyacetone phosphate

Proteins
Glycerol-3-phosphate acyltransferase 1, mitochondrial (GPAM, Q9HCL2); Glycerol-3-phosphate dehydrogenase [NAD(+)], cytoplasmic (GPD1, P21695); 1-acyl-sn-glycerol-3-phosphate acyltransferase alpha (AGPAT1, Q99943); Diacylglycerol O-acyltransferase 1 (DGAT1, O75907); Phosphatidate phosphatase LPIN1 (LPIN1, Q14693)

Metabolites
Coenzyme A; DG(19:0/20:0/0:0); Dihydroxyacetone phosphate; Eicosanoyl-CoA; Glycerol 3-phosphate; Hydrogen Ion; LPA(19:0/0:0); NAD; NADH; Nonadecanoyl-CoA; PA(19:0/20:0); Phosphate; TG(19:0/20:0/20:0); Water

References
PMID 18238778, PMID 21873652, PMID 16214399, PMID 8944226, PMID 24549054, PMID 7772607, PMID 14702039, PMID 17974005